Valine, leucine, and isoleucine metabolism in Bradyrhizobium elkanii USDA 76
Subsystem of EMBL GEMs Bradyrhizobium elkanii USDA 76, a genome-scale metabolic model of Bradyrhizobium elkanii USDA 76. It holds 18 reactions and 23 genes.
The model file names no subsystems; reactions are grouped by the subsystem or pathway that their identifiers have in BiGG, VMH, KEGG or MetaCyc, so a group may be only a fragment of its pathway.

1. 3-hydroxyisobutyryl-CoA hydrolase (3HBCOAHL), EC 3.1.2.4
   H2O + (S)-3-Hydroxyisobutyryl-CoA => Coenzyme A + H+ + 3-Hydroxy-2-methylpropanoate  (cytosol)
   Genes: JEY66_RS42885 or JEY66_RS30820

2. 3-hydroxyisobutyrate dehydrogenase (HIBDkt), EC 1.1.1.35
   Nicotinamide adenine dinucleotide + 3-Hydroxy-2-methylpropanoate => H+ + Nicotinamide adenine dinucleotide - reduced + (S)-Methylmalonate semialdehyde  (cytosol)
   Genes: mmsB or JEY66_RS25245

3. Acetolactate synthase (ACLS), EC 2.2.1.6
   H+ + 2 Pyruvate => (S)-2-Acetolactate + CO2  (cytosol)
   Genes: ilvN and JEY66_RS14390

4. Ketol-acid reductoisomerase (2,3-dihydroxy-3-methylbutanoate) (KARA1), EC 1.1.1.86
   (R)-2,3-Dihydroxy-3-methylbutanoate + Nicotinamide adenine dinucleotide phosphate <=> (S)-2-Acetolactate + H+ + Nicotinamide adenine dinucleotide phosphate - reduced  (cytosol)
   Genes: ilvC

5. Acyl CoA dehydrogenase  isobutyryl CoA (ACOADH2), EC 1.3.99.2
   O2 + 2 Isobutyryl-CoA => 2 H2O + 2 2-Methylprop-2-enoyl-CoA  (cytosol)
   Genes: JEY66_RS31985 or JEY66_RS26880

6. Dihydroxy-acid dehydratase (2,3-dihydroxy-3-methylbutanoate) (DHAD1), EC 4.2.1.9
   (R)-2,3-Dihydroxy-3-methylbutanoate => 3-Methyl-2-oxobutanoate + H2O  (cytosol)
   Genes: araD or JEY66_RS42480 or JEY66_RS31370 or ilvD or ilvD

7. 2-isopropylmalate synthase (IPPS), EC 2.3.3.13
   3-Methyl-2-oxobutanoate + Acetyl-CoA + H2O => 3-Carboxy-3-hydroxy-4-methylpentanoate + Coenzyme A + H+  (cytosol)
   Genes: cimA or JEY66_RS14630

8. 2-isopropylmalate hydratase (IPPMIb), EC 4.2.1.33
   2-Isopropylmaleate + H2O <=> 3-Carboxy-3-hydroxy-4-methylpentanoate  (cytosol)
   Genes: leuC or (leuC and leuD)

9. Valine transaminase (VALTA), EC 2.6.1.6
   2-Oxoglutarate + L-Valine <=> 3-Methyl-2-oxobutanoate + L-Glutamate  (cytosol)
   Genes: JEY66_RS36770

10. Isoleucine transaminase (ILETA), EC 2.6.1.42
   2-Oxoglutarate + L-Isoleucine <=> (S)-3-Methyl-2-oxopentanoate + L-Glutamate  (cytosol)
   Genes: JEY66_RS36770

11. Leucine transaminase (LEUTA), EC 2.6.1.67
   2-Oxoglutarate + L-Leucine <=> 4-Methyl-2-oxopentanoate + L-Glutamate  (cytosol)
   Genes: JEY66_RS36770

12. 3-isopropylmalate dehydrogenase (IPMD), EC 1.1.1.85
   3-Carboxy-2-hydroxy-4-methylpentanoate + Nicotinamide adenine dinucleotide => 3-Carboxy-4-methyl-2-oxopentanoate + H+ + Nicotinamide adenine dinucleotide - reduced  (cytosol)
   Genes: leuB or JEY66_RS31535 or leuB

13. 2-Oxo-4-methyl-3-carboxypentanoate decarboxylation (OMCDC), EC 1.1.1.85
   3-Carboxy-4-methyl-2-oxopentanoate + H+ => 4-Methyl-2-oxopentanoate + CO2  (cytosol)
   Genes: JEY66_RS31535 or leuB (can also be spontaneous)

14. 3-isopropylmalate dehydratase (IPPMIa), EC 4.2.1.33
   3-Carboxy-2-hydroxy-4-methylpentanoate <=> 2-Isopropylmaleate + H2O  (cytosol)
   Genes: leuC or (leuC and leuD)

15. L-threonine deaminase (THRD_L), EC 4.3.1.19
   L-Threonine => 2-Oxobutanoate + Ammonium  (cytosol)
   Genes: JEY66_RS01230 or JEY66_RS16855 or ilvA

16. 2-aceto-2-hydroxybutanoate synthase (ACHBS), EC 2.2.1.6
   2-Oxobutanoate + H+ + Pyruvate => (S)-2-Aceto-2-hydroxybutanoate + CO2  (cytosol)
   Genes: ilvN and JEY66_RS14390

17. Ketol-acid reductoisomerase (2-Acetolactate) (KARA2), EC 1.1.1.86
   (S)-2-Aceto-2-hydroxybutanoate + H+ + Nicotinamide adenine dinucleotide phosphate - reduced <=> (R)-2,3-Dihydroxy-3-methylpentanoate + Nicotinamide adenine dinucleotide phosphate  (cytosol)
   Genes: ilvC

18. Dihydroxy-acid dehydratase (2,3-dihydroxy-3-methylpentanoate) (DHAD2), EC 4.2.1.9
   (R)-2,3-Dihydroxy-3-methylpentanoate => (S)-3-Methyl-2-oxopentanoate + H2O  (cytosol)
   Genes: araD or JEY66_RS42480 or JEY66_RS31370 or ilvD or ilvD

Genes: JEY66_RS42885, JEY66_RS30820, ilvN, JEY66_RS14390, JEY66_RS31985, JEY66_RS26880, araD, JEY66_RS42480, JEY66_RS31370, ilvD, mmsB, JEY66_RS25245, JEY66_RS36770, leuB, JEY66_RS31535, leuC, leuD, cimA, JEY66_RS14630, ilvC, JEY66_RS01230, JEY66_RS16855, ilvA